Pathway: Metabolic pathways - Alteromonas marina (part 1 of 8)
KEGG pathway amab01100
Organism: Alteromonas marina (Prokaryotes > Bacteria > other Gammaproteobacteria > Alteromonas)
Derived from the reference map by orthology, which does not show that the pathway is active here.
Only part of this genome's gene assignments is listed here.
Class: Pathway map

Fatty acid biosynthesis, elongation (module M00083, complete in this genome)
1. Acetyl-[acyl-carrier protein] + Malonyl-[acyl-carrier protein] <=> Acetoacetyl-[acp]. Acetyl-[acyl-carrier protein] + Malonyl-[acyl-carrier protein] <=> Acetoacetyl-[acp] + CO2 + Acyl-carrier protein (R04355, EC 2.3.1.179, 2.3.1.41). Catalysed by 3-oxoacyl-[acyl-carrier-protein] synthase I: fabB (ACI7YQ_11995); 3-oxoacyl-[acyl-carrier-protein] synthase II: fabF (ACI7YQ_08100).
2. Acetoacetyl-[acp] <=> (3R)-3-Hydroxybutanoyl-[acyl-carrier protein]. (3R)-3-Hydroxybutanoyl-[acyl-carrier protein] + NADP+ <=> Acetoacetyl-[acp] + NADPH + H+ (R04533, EC 1.1.1.100). Catalysed by 3-oxoacyl-[acyl-carrier protein] reductase: fabG (ACI7YQ_08090).
3. (3R)-3-Hydroxybutanoyl-[acyl-carrier protein] <=> But-2-enoyl-[acyl-carrier protein]. (3R)-3-Hydroxybutanoyl-[acyl-carrier protein] <=> But-2-enoyl-[acyl-carrier protein] + H2O (R04428, EC 4.2.1.59). Catalysed by 3-hydroxyacyl-[acyl-carrier protein] dehydratase / trans-2-decenoyl-[acyl-carrier protein] isomerase: fabA (ACI7YQ_09735); 3-hydroxyacyl-[acyl-carrier-protein] dehydratase: fabZ (ACI7YQ_04570).
4. But-2-enoyl-[acyl-carrier protein] <=> Butyryl-[acp]. Butyryl-[acp] + NAD+ <=> But-2-enoyl-[acyl-carrier protein] + NADH + H+ (R04429, EC 1.3.1.9). Catalysed by enoyl-[acyl-carrier protein] reductase / trans-2-enoyl-CoA reductase (NAD+): fabV (ACI7YQ_16360).
5. Butyryl-[acp] + Malonyl-[acyl-carrier protein] <=> 3-Oxohexanoyl-[acp]. Butyryl-[acp] + Malonyl-[acyl-carrier protein] <=> 3-Oxohexanoyl-[acp] + CO2 + Acyl-carrier protein (R04952, EC 2.3.1.179, 2.3.1.41). Catalysed by 3-oxoacyl-[acyl-carrier-protein] synthase I: fabB; 3-oxoacyl-[acyl-carrier-protein] synthase II: fabF.
6. 3-Oxohexanoyl-[acp] <=> (3R)-3-Hydroxyhexanoyl-[acyl-carrier protein]. (3R)-3-Hydroxyhexanoyl-[acyl-carrier protein] + NADP+ <=> 3-Oxohexanoyl-[acp] + NADPH + H+ (R04953, EC 1.1.1.100). Catalysed by 3-oxoacyl-[acyl-carrier protein] reductase: fabG.
7. (3R)-3-Hydroxyhexanoyl-[acyl-carrier protein] <=> trans-Hex-2-enoyl-[acp]. (3R)-3-Hydroxyhexanoyl-[acyl-carrier protein] <=> trans-Hex-2-enoyl-[acp] + H2O (R04954, EC 4.2.1.59). Catalysed by 3-hydroxyacyl-[acyl-carrier protein] dehydratase / trans-2-decenoyl-[acyl-carrier protein] isomerase: fabA; 3-hydroxyacyl-[acyl-carrier-protein] dehydratase: fabZ.
8. trans-Hex-2-enoyl-[acp] <=> Hexanoyl-[acp]. Hexanoyl-[acp] + NAD+ <=> trans-Hex-2-enoyl-[acp] + NADH + H+ (R04955, EC 1.3.1.9). Catalysed by enoyl-[acyl-carrier protein] reductase / trans-2-enoyl-CoA reductase (NAD+): fabV.
9. Hexanoyl-[acp] + Malonyl-[acyl-carrier protein] <=> 3-Oxooctanoyl-[acp]. Hexanoyl-[acp] + Malonyl-[acyl-carrier protein] <=> 3-Oxooctanoyl-[acp] + CO2 + Acyl-carrier protein (R04957, EC 2.3.1.179, 2.3.1.41). Catalysed by 3-oxoacyl-[acyl-carrier-protein] synthase I: fabB; 3-oxoacyl-[acyl-carrier-protein] synthase II: fabF.
10. 3-Oxooctanoyl-[acp] <=> (3R)-3-Hydroxyoctanoyl-[acyl-carrier protein]. (3R)-3-Hydroxyoctanoyl-[acyl-carrier protein] + NADP+ <=> 3-Oxooctanoyl-[acp] + NADPH + H+ (R04536, EC 1.1.1.100). Catalysed by 3-oxoacyl-[acyl-carrier protein] reductase: fabG.
11. (3R)-3-Hydroxyoctanoyl-[acyl-carrier protein] <=> trans-Oct-2-enoyl-[acp]. (3R)-3-Hydroxyoctanoyl-[acyl-carrier protein] <=> trans-Oct-2-enoyl-[acp] + H2O (R04537, EC 4.2.1.59). Catalysed by 3-hydroxyacyl-[acyl-carrier protein] dehydratase / trans-2-decenoyl-[acyl-carrier protein] isomerase: fabA; 3-hydroxyacyl-[acyl-carrier-protein] dehydratase: fabZ.
12. trans-Oct-2-enoyl-[acp] <=> Octanoyl-[acp]. Octanoyl-[acp] + NAD+ <=> trans-Oct-2-enoyl-[acp] + NADH + H+ (R04958, EC 1.3.1.9). Catalysed by enoyl-[acyl-carrier protein] reductase / trans-2-enoyl-CoA reductase (NAD+): fabV.
13. Octanoyl-[acp] + Malonyl-[acyl-carrier protein] <=> 3-Oxodecanoyl-[acp]. Octanoyl-[acp] + Malonyl-[acyl-carrier protein] <=> 3-Oxodecanoyl-[acp] + CO2 + Acyl-carrier protein (R04960, EC 2.3.1.179, 2.3.1.41). Catalysed by 3-oxoacyl-[acyl-carrier-protein] synthase I: fabB; 3-oxoacyl-[acyl-carrier-protein] synthase II: fabF.
14. 3-Oxodecanoyl-[acp] <=> (3R)-3-Hydroxydecanoyl-[acyl-carrier protein]. (3R)-3-Hydroxydecanoyl-[acyl-carrier protein] + NADP+ <=> 3-Oxodecanoyl-[acp] + NADPH (R04534, EC 1.1.1.100). Catalysed by 3-oxoacyl-[acyl-carrier protein] reductase: fabG.
15. (3R)-3-Hydroxydecanoyl-[acyl-carrier protein] <=> trans-Dec-2-enoyl-[acp]. (3R)-3-Hydroxydecanoyl-[acyl-carrier protein] <=> trans-Dec-2-enoyl-[acp] + H2O (R04535, EC 4.2.1.59). Catalysed by 3-hydroxyacyl-[acyl-carrier protein] dehydratase / trans-2-decenoyl-[acyl-carrier protein] isomerase: fabA; 3-hydroxyacyl-[acyl-carrier-protein] dehydratase: fabZ.
16. trans-Dec-2-enoyl-[acp] <=> Decanoyl-[acp]. Decanoyl-[acp] + NAD+ <=> trans-Dec-2-enoyl-[acp] + NADH + H+ (R04961, EC 1.3.1.9). Catalysed by enoyl-[acyl-carrier protein] reductase / trans-2-enoyl-CoA reductase (NAD+): fabV.
17. Decanoyl-[acp] + Malonyl-[acyl-carrier protein] <=> 3-Oxododecanoyl-[acp]. Decanoyl-[acp] + Malonyl-[acyl-carrier protein] <=> 3-Oxododecanoyl-[acp] + CO2 + Acyl-carrier protein (R04963, EC 2.3.1.179, 2.3.1.41). Catalysed by 3-oxoacyl-[acyl-carrier-protein] synthase I: fabB; 3-oxoacyl-[acyl-carrier-protein] synthase II: fabF.
18. 3-Oxododecanoyl-[acp] <=> (3R)-3-Hydroxydodecanoyl-[acyl-carrier protein]. (3R)-3-Hydroxydodecanoyl-[acyl-carrier protein] + NADP+ <=> 3-Oxododecanoyl-[acp] + NADPH + H+ (R04964, EC 1.1.1.100). Catalysed by 3-oxoacyl-[acyl-carrier protein] reductase: fabG.
19. (3R)-3-Hydroxydodecanoyl-[acyl-carrier protein] <=> trans-Dodec-2-enoyl-[acp]. (3R)-3-Hydroxydodecanoyl-[acyl-carrier protein] <=> trans-Dodec-2-enoyl-[acp] + H2O (R04965, EC 4.2.1.59). Catalysed by 3-hydroxyacyl-[acyl-carrier protein] dehydratase / trans-2-decenoyl-[acyl-carrier protein] isomerase: fabA; 3-hydroxyacyl-[acyl-carrier-protein] dehydratase: fabZ.
20. trans-Dodec-2-enoyl-[acp] <=> Dodecanoyl-[acyl-carrier protein]. Dodecanoyl-[acyl-carrier protein] + NAD+ <=> trans-Dodec-2-enoyl-[acp] + NADH + H+ (R04724, EC 1.3.1.9). Catalysed by enoyl-[acyl-carrier protein] reductase / trans-2-enoyl-CoA reductase (NAD+): fabV.
21. Dodecanoyl-[acyl-carrier protein] + Malonyl-[acyl-carrier protein] <=> 3-Oxotetradecanoyl-[acp]. Dodecanoyl-[acyl-carrier protein] + Malonyl-[acyl-carrier protein] <=> 3-Oxotetradecanoyl-[acp] + CO2 + Acyl-carrier protein (R04726, EC 2.3.1.179, 2.3.1.41). Catalysed by 3-oxoacyl-[acyl-carrier-protein] synthase I: fabB; 3-oxoacyl-[acyl-carrier-protein] synthase II: fabF.
22. 3-Oxotetradecanoyl-[acp] <=> (3R)-3-Hydroxytetradecanoyl-[acyl-carrier protein]. (3R)-3-Hydroxytetradecanoyl-[acyl-carrier protein] + NADP+ <=> 3-Oxotetradecanoyl-[acp] + NADPH + H+ (R04566, EC 1.1.1.100). Catalysed by 3-oxoacyl-[acyl-carrier protein] reductase: fabG.
23. (3R)-3-Hydroxytetradecanoyl-[acyl-carrier protein] <=> trans-Tetradec-2-enoyl-[acp]. (3R)-3-Hydroxytetradecanoyl-[acyl-carrier protein] <=> trans-Tetradec-2-enoyl-[acp] + H2O (R04568, EC 4.2.1.59). Catalysed by 3-hydroxyacyl-[acyl-carrier protein] dehydratase / trans-2-decenoyl-[acyl-carrier protein] isomerase: fabA; 3-hydroxyacyl-[acyl-carrier-protein] dehydratase: fabZ.
24. trans-Tetradec-2-enoyl-[acp] <=> Tetradecanoyl-[acp]. Tetradecanoyl-[acp] + NAD+ <=> trans-Tetradec-2-enoyl-[acp] + NADH + H+ (R04966, EC 1.3.1.9). Catalysed by enoyl-[acyl-carrier protein] reductase / trans-2-enoyl-CoA reductase (NAD+): fabV.
25. Tetradecanoyl-[acp] + Malonyl-[acyl-carrier protein] <=> 3-Oxohexadecanoyl-[acp]. Tetradecanoyl-[acp] + Malonyl-[acyl-carrier protein] <=> 3-Oxohexadecanoyl-[acp] + CO2 + Acyl-carrier protein (R04968, EC 2.3.1.179, 2.3.1.41). Catalysed by 3-oxoacyl-[acyl-carrier-protein] synthase I: fabB; 3-oxoacyl-[acyl-carrier-protein] synthase II: fabF.
26. 3-Oxohexadecanoyl-[acp] <=> (3R)-3-Hydroxypalmitoyl-[acyl-carrier protein]. (3R)-3-Hydroxypalmitoyl-[acyl-carrier protein] + NADP+ <=> 3-Oxohexadecanoyl-[acp] + NADPH + H+ (R04543, EC 1.1.1.100). Catalysed by 3-oxoacyl-[acyl-carrier protein] reductase: fabG.
27. (3R)-3-Hydroxypalmitoyl-[acyl-carrier protein] <=> trans-Hexadec-2-enoyl-[acp]. (3R)-3-Hydroxypalmitoyl-[acyl-carrier protein] <=> trans-Hexadec-2-enoyl-[acp] + H2O (R04544, EC 4.2.1.59). Catalysed by 3-hydroxyacyl-[acyl-carrier protein] dehydratase / trans-2-decenoyl-[acyl-carrier protein] isomerase: fabA; 3-hydroxyacyl-[acyl-carrier-protein] dehydratase: fabZ.
28. trans-Hexadec-2-enoyl-[acp] <=> Hexadecanoyl-[acp]. Hexadecanoyl-[acp] + NAD+ <=> trans-Hexadec-2-enoyl-[acp] + NADH + H+ (R04969, EC 1.3.1.9). Catalysed by enoyl-[acyl-carrier protein] reductase / trans-2-enoyl-CoA reductase (NAD+): fabV.

beta-Oxidation (module M00087, complete in this genome)
1. Palmitoyl-CoA <=> trans-Hexadec-2-enoyl-CoA. Palmitoyl-CoA + FAD <=> trans-Hexadec-2-enoyl-CoA + FADH2 (R01279, EC 1.3.8.7). Catalysed by acyl-CoA dehydrogenase: ACI7YQ_00665, ACI7YQ_10920.
2. trans-Hexadec-2-enoyl-CoA <=> (S)-3-Hydroxyhexadecanoyl-CoA. (S)-3-Hydroxyhexadecanoyl-CoA <=> trans-Hexadec-2-enoyl-CoA + H2O (R04738, EC 4.2.1.17). Catalysed by 3-hydroxyacyl-CoA dehydrogenase / enoyl-CoA hydratase / 3-hydroxybutyryl-CoA epimerase: fadJ (ACI7YQ_05920); 3-hydroxyacyl-CoA dehydrogenase / enoyl-CoA hydratase / 3-hydroxybutyryl-CoA epimerase / enoyl-CoA isomerase: fadB (ACI7YQ_02550).
3. (S)-3-Hydroxyhexadecanoyl-CoA <=> 3-Oxopalmitoyl-CoA. (S)-3-Hydroxyhexadecanoyl-CoA + NAD+ <=> 3-Oxopalmitoyl-CoA + NADH + H+ (R04737, EC 1.1.1.35). Catalysed by 3-hydroxyacyl-CoA dehydrogenase / enoyl-CoA hydratase / 3-hydroxybutyryl-CoA epimerase: fadJ; 3-hydroxyacyl-CoA dehydrogenase / enoyl-CoA hydratase / 3-hydroxybutyryl-CoA epimerase / enoyl-CoA isomerase: fadB; 3-hydroxyacyl-CoA dehydrogenase: ACI7YQ_08170.
4. 3-Oxopalmitoyl-CoA <=> Tetradecanoyl-CoA + Acetyl-CoA. Tetradecanoyl-CoA + Acetyl-CoA <=> CoA + 3-Oxopalmitoyl-CoA (R03991, EC 2.3.1.16). Catalysed by acetyl-CoA acyltransferase: fadA (ACI7YQ_02545), fadI (ACI7YQ_05915), ACI7YQ_08175.
5. Tetradecanoyl-CoA <=> trans-Tetradec-2-enoyl-CoA. Tetradecanoyl-CoA + FAD <=> trans-Tetradec-2-enoyl-CoA + FADH2 (R03990, EC 1.3.8.7). Catalysed by acyl-CoA dehydrogenase: ACI7YQ_00665, ACI7YQ_10920.
6. trans-Tetradec-2-enoyl-CoA <=> (S)-3-Hydroxytetradecanoyl-CoA. (S)-3-Hydroxytetradecanoyl-CoA <=> trans-Tetradec-2-enoyl-CoA + H2O (R04740, EC 4.2.1.17). Catalysed by 3-hydroxyacyl-CoA dehydrogenase / enoyl-CoA hydratase / 3-hydroxybutyryl-CoA epimerase: fadJ; 3-hydroxyacyl-CoA dehydrogenase / enoyl-CoA hydratase / 3-hydroxybutyryl-CoA epimerase / enoyl-CoA isomerase: fadB.
7. (S)-3-Hydroxytetradecanoyl-CoA <=> 3-Oxotetradecanoyl-CoA. (S)-3-Hydroxytetradecanoyl-CoA + NAD+ <=> 3-Oxotetradecanoyl-CoA + NADH (R04739, EC 1.1.1.35). Catalysed by 3-hydroxyacyl-CoA dehydrogenase / enoyl-CoA hydratase / 3-hydroxybutyryl-CoA epimerase: fadJ; 3-hydroxyacyl-CoA dehydrogenase / enoyl-CoA hydratase / 3-hydroxybutyryl-CoA epimerase / enoyl-CoA isomerase: fadB; 3-hydroxyacyl-CoA dehydrogenase: ACI7YQ_08170.
8. 3-Oxotetradecanoyl-CoA <=> Lauroyl-CoA + Acetyl-CoA. Lauroyl-CoA + Acetyl-CoA <=> CoA + 3-Oxotetradecanoyl-CoA (R03858, EC 2.3.1.16). Catalysed by acetyl-CoA acyltransferase: fadA, fadI, ACI7YQ_08175.
9. Lauroyl-CoA <=> 2-trans-Dodecenoyl-CoA. Lauroyl-CoA + FAD <=> 2-trans-Dodecenoyl-CoA + FADH2 (R03857, EC 1.3.8.7). Catalysed by acyl-CoA dehydrogenase: ACI7YQ_00665, ACI7YQ_10920.
10. 2-trans-Dodecenoyl-CoA <=> (S)-3-Hydroxydodecanoyl-CoA. (S)-3-Hydroxydodecanoyl-CoA <=> 2-trans-Dodecenoyl-CoA + H2O (R04170, EC 4.2.1.17). Catalysed by 3-hydroxyacyl-CoA dehydrogenase / enoyl-CoA hydratase / 3-hydroxybutyryl-CoA epimerase: fadJ; 3-hydroxyacyl-CoA dehydrogenase / enoyl-CoA hydratase / 3-hydroxybutyryl-CoA epimerase / enoyl-CoA isomerase: fadB.
11. (S)-3-Hydroxydodecanoyl-CoA <=> 3-Oxododecanoyl-CoA. (S)-3-Hydroxydodecanoyl-CoA + NAD+ <=> 3-Oxododecanoyl-CoA + NADH + H+ (R04741, EC 1.1.1.35). Catalysed by 3-hydroxyacyl-CoA dehydrogenase / enoyl-CoA hydratase / 3-hydroxybutyryl-CoA epimerase: fadJ; 3-hydroxyacyl-CoA dehydrogenase / enoyl-CoA hydratase / 3-hydroxybutyryl-CoA epimerase / enoyl-CoA isomerase: fadB; 3-hydroxyacyl-CoA dehydrogenase: ACI7YQ_08170.
12. 3-Oxododecanoyl-CoA <=> Decanoyl-CoA + Acetyl-CoA. Decanoyl-CoA + Acetyl-CoA <=> CoA + 3-Oxododecanoyl-CoA (R04742, EC 2.3.1.16). Catalysed by acetyl-CoA acyltransferase: fadA, fadI, ACI7YQ_08175.
13. Decanoyl-CoA <=> trans-Dec-2-enoyl-CoA. Decanoyl-CoA + FAD <=> trans-Dec-2-enoyl-CoA + FADH2 (R04754, EC 1.3.8.7). Catalysed by acyl-CoA dehydrogenase: ACI7YQ_00665, ACI7YQ_10920.
14. trans-Dec-2-enoyl-CoA <=> (S)-Hydroxydecanoyl-CoA. (S)-Hydroxydecanoyl-CoA <=> trans-Dec-2-enoyl-CoA + H2O (R04744, EC 4.2.1.17). Catalysed by 3-hydroxyacyl-CoA dehydrogenase / enoyl-CoA hydratase / 3-hydroxybutyryl-CoA epimerase: fadJ; 3-hydroxyacyl-CoA dehydrogenase / enoyl-CoA hydratase / 3-hydroxybutyryl-CoA epimerase / enoyl-CoA isomerase: fadB.
15. (S)-Hydroxydecanoyl-CoA <=> 3-Oxodecanoyl-CoA. (S)-Hydroxydecanoyl-CoA + NAD+ <=> 3-Oxodecanoyl-CoA + NADH + H+ (R04743, EC 1.1.1.35). Catalysed by 3-hydroxyacyl-CoA dehydrogenase: ACI7YQ_08170.
16. 3-Oxodecanoyl-CoA <=> Octanoyl-CoA + Acetyl-CoA. Octanoyl-CoA + Acetyl-CoA <=> CoA + 3-Oxodecanoyl-CoA (R03778, EC 2.3.1.16). Catalysed by acetyl-CoA acyltransferase: fadA, fadI, ACI7YQ_08175.
17. Octanoyl-CoA <=> trans-Oct-2-enoyl-CoA. Octanoyl-CoA + FAD <=> trans-Oct-2-enoyl-CoA + FADH2 (R03777, EC 1.3.8.7). Catalysed by acyl-CoA dehydrogenase: ACI7YQ_00665, ACI7YQ_10920.
18. trans-Oct-2-enoyl-CoA <=> (S)-3-Hydroxyoctanoyl-CoA. (S)-3-Hydroxyoctanoyl-CoA <=> trans-Oct-2-enoyl-CoA + H2O (R04746, EC 4.2.1.17). Catalysed by 3-hydroxyacyl-CoA dehydrogenase / enoyl-CoA hydratase / 3-hydroxybutyryl-CoA epimerase: fadJ; 3-hydroxyacyl-CoA dehydrogenase / enoyl-CoA hydratase / 3-hydroxybutyryl-CoA epimerase / enoyl-CoA isomerase: fadB.
19. (S)-3-Hydroxyoctanoyl-CoA <=> 3-Oxooctanoyl-CoA. (S)-3-Hydroxyoctanoyl-CoA + NAD+ <=> 3-Oxooctanoyl-CoA + NADH + H+ (R04745, EC 1.1.1.35). Catalysed by 3-hydroxyacyl-CoA dehydrogenase / enoyl-CoA hydratase / 3-hydroxybutyryl-CoA epimerase: fadJ; 3-hydroxyacyl-CoA dehydrogenase / enoyl-CoA hydratase / 3-hydroxybutyryl-CoA epimerase / enoyl-CoA isomerase: fadB; 3-hydroxyacyl-CoA dehydrogenase: ACI7YQ_08170.
20. 3-Oxooctanoyl-CoA <=> Hexanoyl-CoA + Acetyl-CoA. Hexanoyl-CoA + Acetyl-CoA <=> CoA + 3-Oxooctanoyl-CoA (R04747, EC 2.3.1.16). Catalysed by acetyl-CoA acyltransferase: fadA, fadI, ACI7YQ_08175.
21. Hexanoyl-CoA <=> trans-Hex-2-enoyl-CoA. Hexanoyl-CoA + FAD <=> trans-Hex-2-enoyl-CoA + FADH2 (R04751, EC 1.3.8.7). Catalysed by acyl-CoA dehydrogenase: ACI7YQ_00665, ACI7YQ_10920.
22. trans-Hex-2-enoyl-CoA <=> (S)-Hydroxyhexanoyl-CoA. (S)-Hydroxyhexanoyl-CoA <=> trans-Hex-2-enoyl-CoA + H2O (R04749, EC 4.2.1.17). Catalysed by 3-hydroxyacyl-CoA dehydrogenase / enoyl-CoA hydratase / 3-hydroxybutyryl-CoA epimerase: fadJ; 3-hydroxyacyl-CoA dehydrogenase / enoyl-CoA hydratase / 3-hydroxybutyryl-CoA epimerase / enoyl-CoA isomerase: fadB.
23. (S)-Hydroxyhexanoyl-CoA <=> 3-Oxohexanoyl-CoA. (S)-Hydroxyhexanoyl-CoA + NAD+ <=> 3-Oxohexanoyl-CoA + NADH + H+ (R04748, EC 1.1.1.35). Catalysed by 3-hydroxyacyl-CoA dehydrogenase / enoyl-CoA hydratase / 3-hydroxybutyryl-CoA epimerase: fadJ; 3-hydroxyacyl-CoA dehydrogenase / enoyl-CoA hydratase / 3-hydroxybutyryl-CoA epimerase / enoyl-CoA isomerase: fadB; 3-hydroxyacyl-CoA dehydrogenase: ACI7YQ_08170.
24. 3-Oxohexanoyl-CoA <=> Butanoyl-CoA + Acetyl-CoA. Acetyl-CoA + Butanoyl-CoA <=> CoA + 3-Oxohexanoyl-CoA (R01177, EC 2.3.1.16, 2.3.1.9). Catalysed by acetyl-CoA C-acetyltransferase: ACI7YQ_07805; acetyl-CoA acyltransferase: fadA, fadI, ACI7YQ_08175.
25. Butanoyl-CoA <=> Crotonoyl-CoA. Butanoyl-CoA + FAD <=> FADH2 + Crotonoyl-CoA (R01175, EC 1.3.8.7). Catalysed by acyl-CoA dehydrogenase: ACI7YQ_00665, ACI7YQ_10920.
26. Crotonoyl-CoA <=> (S)-3-Hydroxybutanoyl-CoA. (S)-3-Hydroxybutanoyl-CoA <=> Crotonoyl-CoA + H2O (R03026, EC 4.2.1.17). Catalysed by 3-hydroxyacyl-CoA dehydrogenase / enoyl-CoA hydratase / 3-hydroxybutyryl-CoA epimerase: fadJ; 3-hydroxyacyl-CoA dehydrogenase / enoyl-CoA hydratase / 3-hydroxybutyryl-CoA epimerase / enoyl-CoA isomerase: fadB.
27. (S)-3-Hydroxybutanoyl-CoA <=> Acetoacetyl-CoA. (S)-3-Hydroxybutanoyl-CoA + NAD+ <=> Acetoacetyl-CoA + NADH + H+ (R01975, EC 1.1.1.35). Catalysed by 3-hydroxyacyl-CoA dehydrogenase / enoyl-CoA hydratase / 3-hydroxybutyryl-CoA epimerase: fadJ; 3-hydroxyacyl-CoA dehydrogenase / enoyl-CoA hydratase / 3-hydroxybutyryl-CoA epimerase / enoyl-CoA isomerase: fadB; 3-hydroxyacyl-CoA dehydrogenase: ACI7YQ_08170.
28. Acetoacetyl-CoA <=> Acetyl-CoA. 2 Acetyl-CoA <=> CoA + Acetoacetyl-CoA (R00238, EC 2.3.1.16, 2.3.1.9). Catalysed by acetyl-CoA C-acetyltransferase: ACI7YQ_07805; acetyl-CoA acyltransferase: fadA, fadI, ACI7YQ_08175.

Tetrahydrofolate biosynthesis, GTP => THF (module M00126, complete in this genome)
1. GTP <=> Formamidopyrimidine nucleoside triphosphate. GTP + H2O <=> Formamidopyrimidine nucleoside triphosphate (R00428, EC 3.5.4.16). Catalysed by GTP cyclohydrolase IA: folE (ACI7YQ_17660); GTP cyclohydrolase IB: folE2 (ACI7YQ_18180).
2. Formamidopyrimidine nucleoside triphosphate <=> 2,5-Diaminopyrimidine nucleoside triphosphate. Formamidopyrimidine nucleoside triphosphate + H2O <=> 2,5-Diaminopyrimidine nucleoside triphosphate + Formate (R05046, EC 3.5.4.16). Catalysed by GTP cyclohydrolase IA: folE; GTP cyclohydrolase IB: folE2.
3. 2,5-Diaminopyrimidine nucleoside triphosphate <=> 2,5-Diamino-6-(5'-triphosphoryl-3',4'-trihydroxy-2'-oxopentyl)-amino-4-oxopyrimidine (R05048, EC 3.5.4.16). Catalysed by GTP cyclohydrolase IA: folE; GTP cyclohydrolase IB: folE2.
4. 2,5-Diamino-6-(5'-triphosphoryl-3',4'-trihydroxy-2'-oxopentyl)-amino-4-oxopyrimidine <=> 7,8-Dihydroneopterin 3'-triphosphate. 7,8-Dihydroneopterin 3'-triphosphate + H2O <=> 2,5-Diamino-6-(5'-triphosphoryl-3',4'-trihydroxy-2'-oxopentyl)-amino-4-oxopyrimidine (R04639, EC 3.5.4.16). Catalysed by GTP cyclohydrolase IA: folE; GTP cyclohydrolase IB: folE2.
5. 7,8-Dihydroneopterin 3'-triphosphate <=> Dihydroneopterin phosphate. 7,8-Dihydroneopterin 3'-triphosphate + H2O <=> Dihydroneopterin phosphate + Diphosphate (R04638, EC 3.6.1.67). Catalysed by dihydroneopterin triphosphate diphosphatase: nudB (ACI7YQ_06140).
6. Dihydroneopterin phosphate <=> 7,8-Dihydroneopterin. Reaction R04621.
  Alternative to steps 5-6: 7,8-Dihydroneopterin 3'-triphosphate <=> 7,8-Dihydroneopterin. 7,8-Dihydroneopterin 3'-triphosphate + 3 H2O <=> 7,8-Dihydroneopterin + 3 Orthophosphate (R04620, EC 3.1.3.1). Catalysed by alkaline phosphatase: ACI7YQ_11820, ACI7YQ_11825, ACI7YQ_13320; alkaline phosphatase D: ACI7YQ_16980.
7. 7,8-Dihydroneopterin <=> 6-(Hydroxymethyl)-7,8-dihydropterin. 7,8-Dihydroneopterin <=> Glycolaldehyde + 6-(Hydroxymethyl)-7,8-dihydropterin (R03504, EC 4.1.2.25). Catalysed by 7,8-dihydroneopterin aldolase/epimerase/oxygenase: folB (ACI7YQ_03115).
8. 6-(Hydroxymethyl)-7,8-dihydropterin <=> 6-Hydroxymethyl-7,8-dihydropterin diphosphate. ATP + 6-(Hydroxymethyl)-7,8-dihydropterin <=> AMP + 6-Hydroxymethyl-7,8-dihydropterin diphosphate (R03503, EC 2.7.6.3). Catalysed by 2-amino-4-hydroxy-6-hydroxymethyldihydropteridine diphosphokinase: folK (ACI7YQ_03120), folK (ACI7YQ_17405).
9. From the product of step 7: 6-(Hydroxymethyl)-7,8-dihydropterin <=> Dihydropteroate. 6-(Hydroxymethyl)-7,8-dihydropterin + 4-Aminobenzoate <=> Dihydropteroate + H2O (R03066, EC 2.5.1.15). Catalysed by dihydropteroate synthase: folP (ACI7YQ_08835).
10. From the product of step 8: 6-Hydroxymethyl-7,8-dihydropterin diphosphate <=> Dihydropteroate. 6-Hydroxymethyl-7,8-dihydropterin diphosphate + 4-Aminobenzoate <=> Diphosphate + Dihydropteroate (R03067, EC 2.5.1.15). Catalysed by dihydropteroate synthase: folP.
11. Dihydropteroate <=> Dihydrofolate. ATP + Dihydropteroate + L-Glutamate <=> ADP + Orthophosphate + Dihydrofolate (R02237, EC 6.3.2.12, 6.3.2.17). Catalysed by dihydrofolate synthase / folylpolyglutamate synthase: folC (ACI7YQ_11920).
12. Dihydrofolate <=> Tetrahydrofolate. Tetrahydrofolate + NAD+ <=> Dihydrofolate + NADH + H+ (R00936, EC 1.5.1.3). Catalysed by dihydrofolate reductase: folA (ACI7YQ_02590); dihydromonapterin reductase / dihydrofolate reductase: folM (ACI7YQ_17665). Alternatively: Tetrahydrofolate + NADP+ <=> Dihydrofolate + NADPH + H+ (R00939, EC 1.5.1.3). Catalysed by dihydrofolate reductase: folA; dihydromonapterin reductase / dihydrofolate reductase: folM.

Citrate cycle (TCA cycle, Krebs cycle) (module M00009, complete in this genome)
1. Acetyl-CoA + Oxaloacetate <=> Citrate. Citrate + CoA <=> Acetyl-CoA + H2O + Oxaloacetate (R00351, EC 2.3.3.1, 2.3.3.5). Catalysed by citrate synthase: ACI7YQ_09230; 2-methylcitrate synthase: prpC (ACI7YQ_15025).
2. Citrate <=> Isocitrate. Citrate <=> cis-Aconitate + H2O (R01325, EC 4.2.1.3). Catalysed by aconitate hydratase 2 / 2-methylisocitrate dehydratase: ACI7YQ_03255, acnB (ACI7YQ_03285); aconitate hydratase A / 2-methylisocitrate dehydratase: acnA (ACI7YQ_01630). Then: Isocitrate <=> cis-Aconitate + H2O (R01900, EC 4.2.1.3). Catalysed by aconitate hydratase 2 / 2-methylisocitrate dehydratase: ACI7YQ_03255, acnB; aconitate hydratase A / 2-methylisocitrate dehydratase: acnA. Alternatively: Citrate <=> Isocitrate (R01324, EC 4.2.1.3). Catalysed by aconitate hydratase 2 / 2-methylisocitrate dehydratase: ACI7YQ_03255, acnB; aconitate hydratase A / 2-methylisocitrate dehydratase: acnA.
3. Isocitrate <=> 2-Oxoglutarate. Isocitrate + NADP+ <=> Oxalosuccinate + NADPH + H+ (R01899, EC 1.1.1.42). Catalysed by isocitrate dehydrogenase: ACI7YQ_08655. Then: Oxalosuccinate <=> 2-Oxoglutarate + CO2 (R00268, EC 1.1.1.42). Catalysed by isocitrate dehydrogenase: ACI7YQ_08655. Alternatively: Isocitrate + NADP+ <=> 2-Oxoglutarate + CO2 + NADPH + H+ (R00267, EC 1.1.1.42). Catalysed by isocitrate dehydrogenase: ACI7YQ_08655. Alternatively: Isocitrate + NAD+ <=> 2-Oxoglutarate + CO2 + NADH + H+ (R00709, EC 1.1.1.41). Catalysed by isocitrate dehydrogenase (NAD+): ACI7YQ_04430.
4. 2-Oxoglutarate + Enzyme N6-(lipoyl)lysine => [Dihydrolipoyllysine-residue succinyltransferase] S-succinyldihydrolipoyllysine. 2-Oxoglutarate + Thiamin diphosphate <=> 3-Carboxy-1-hydroxypropyl-ThPP + CO2 (R00621, EC 1.2.4.2). Catalysed by 2-oxoglutarate dehydrogenase E1 component: ACI7YQ_09255. Then: 3-Carboxy-1-hydroxypropyl-ThPP + Enzyme N6-(lipoyl)lysine <=> [Dihydrolipoyllysine-residue succinyltransferase] S-succinyldihydrolipoyllysine + Thiamin diphosphate (R03316, EC 1.2.4.2). Catalysed by 2-oxoglutarate dehydrogenase E1 component: ACI7YQ_09255. Alternatively: 2-Oxoglutarate + Enzyme N6-(lipoyl)lysine <=> [Dihydrolipoyllysine-residue succinyltransferase] S-succinyldihydrolipoyllysine + CO2 (R01700, EC 1.2.4.2). Catalysed by 2-oxoglutarate dehydrogenase E1 component: ACI7YQ_09255.
5. [Dihydrolipoyllysine-residue succinyltransferase] S-succinyldihydrolipoyllysine => Succinyl-CoA + Enzyme N6-(dihydrolipoyl)lysine. Succinyl-CoA + Enzyme N6-(dihydrolipoyl)lysine <=> CoA + [Dihydrolipoyllysine-residue succinyltransferase] S-succinyldihydrolipoyllysine (R02570, EC 2.3.1.61). Catalysed by 2-oxoglutarate dehydrogenase E2 component (dihydrolipoamide succinyltransferase): odhB (ACI7YQ_09260).
6. Enzyme N6-(dihydrolipoyl)lysine <=> Enzyme N6-(lipoyl)lysine. Enzyme N6-(dihydrolipoyl)lysine + NAD+ <=> Enzyme N6-(lipoyl)lysine + NADH + H+ (R07618, EC 1.8.1.4). Catalysed by dihydrolipoyl dehydrogenase: lpdA (ACI7YQ_14390).
7. Succinyl-CoA <=> Succinate. ATP + Succinate + CoA <=> ADP + Orthophosphate + Succinyl-CoA (R00405, EC 6.2.1.5). Catalysed by succinyl-CoA synthetase alpha subunit: sucD (ACI7YQ_09270); succinyl-CoA synthetase beta subunit: sucC (ACI7YQ_09265).
8. Succinate <=> Fumarate. Quinone + Succinate <=> Hydroquinone + Fumarate (R02164, EC 1.3.5.1). Catalysed by succinate dehydrogenase flavoprotein subunit: sdhA (ACI7YQ_09245); succinate dehydrogenase iron-sulfur subunit: ACI7YQ_09250; succinate dehydrogenase cytochrome b subunit: sdhC (ACI7YQ_09235); succinate dehydrogenase membrane anchor subunit: sdhD (ACI7YQ_09240).
9. Fumarate <=> (S)-Malate. (S)-Malate <=> Fumarate + H2O (R01082, EC 4.2.1.2). Catalysed by fumarate hydratase, class I: ACI7YQ_09580; fumarate hydratase, class II: ACI7YQ_15250.
10. (S)-Malate <=> Oxaloacetate. (S)-Malate + NAD+ <=> Oxaloacetate + NADH + H+ (R00342, EC 1.1.1.37). Catalysed by malate dehydrogenase: mdh (ACI7YQ_16385).

Pentose phosphate pathway (Pentose phosphate cycle) (module M00004, complete in this genome)
1. beta-D-Glucose 6-phosphate <=> D-Glucono-1,5-lactone 6-phosphate. beta-D-Glucose 6-phosphate + NADP+ <=> D-Glucono-1,5-lactone 6-phosphate + NADPH + H+ (R02736, EC 1.1.1.363, 1.1.1.49). Catalysed by glucose-6-phosphate 1-dehydrogenase: zwf (ACI7YQ_11565). Alternatively: beta-D-Glucose 6-phosphate + NAD+ <=> D-Glucono-1,5-lactone 6-phosphate + NADH + H+ (R10907, EC 1.1.1.363). Catalysed by glucose-6-phosphate 1-dehydrogenase: zwf.
2. D-Glucono-1,5-lactone 6-phosphate <=> 6-Phospho-D-gluconate. D-Glucono-1,5-lactone 6-phosphate + H2O <=> 6-Phospho-D-gluconate (R02035, EC 3.1.1.31). Catalysed by 6-phosphogluconolactonase: pgl (ACI7YQ_11560).
3. 6-Phospho-D-gluconate <=> D-Ribulose 5-phosphate. 6-Phospho-D-gluconate + NADP+ <=> D-Ribulose 5-phosphate + CO2 + NADPH + H+ (R01528, EC 1.1.1.44). Catalysed by 6-phosphogluconate dehydrogenase: gndA (ACI7YQ_11515). Alternatively: 6-Phospho-D-gluconate + NAD+ <=> D-Ribulose 5-phosphate + CO2 + NADH + H+ (R10221, EC 1.1.1.343). Catalysed by 6-phosphogluconate dehydrogenase: gndA.
4. D-Ribulose 5-phosphate <=> D-Xylulose 5-phosphate (R01529, EC 5.1.3.1). Catalysed by ribulose-phosphate 3-epimerase: rpe (ACI7YQ_01905).
5. From the product of step 3: D-Ribulose 5-phosphate <=> D-Ribose 5-phosphate. D-Ribose 5-phosphate <=> D-Ribulose 5-phosphate (R01056, EC 5.3.1.6). Catalysed by ribose 5-phosphate isomerase A: rpiA (ACI7YQ_14340).
6. D-Ribose 5-phosphate + D-Xylulose 5-phosphate <=> Sedoheptulose 7-phosphate + D-Glyceraldehyde 3-phosphate. Sedoheptulose 7-phosphate + D-Glyceraldehyde 3-phosphate <=> D-Ribose 5-phosphate + D-Xylulose 5-phosphate (R01641, EC 2.2.1.1). Catalysed by transketolase: tkt (ACI7YQ_03790).
7. Sedoheptulose 7-phosphate + D-Glyceraldehyde 3-phosphate <=> D-Erythrose 4-phosphate + D-Fructose 6-phosphate (R08575, EC 2.2.1.2). Catalysed by transaldolase: tal (ACI7YQ_14790).
8. D-Erythrose 4-phosphate + D-Xylulose 5-phosphate <=> D-Fructose 6-phosphate + D-Glyceraldehyde 3-phosphate. D-Fructose 6-phosphate + D-Glyceraldehyde 3-phosphate <=> D-Erythrose 4-phosphate + D-Xylulose 5-phosphate (R01067, EC 2.2.1.1). Catalysed by transketolase: tkt.
9. D-Fructose 6-phosphate <=> alpha-D-Glucose 6-phosphate. alpha-D-Glucose 6-phosphate <=> D-Fructose 6-phosphate (R13199, EC 5.3.1.9). Catalysed by glucose-6-phosphate isomerase: pgi (ACI7YQ_14795).
10. alpha-D-Glucose 6-phosphate <=> beta-D-Glucose 6-phosphate (R02739, EC 5.1.3.15, 5.3.1.9). Catalysed by glucose-6-phosphate 1-epimerase: ACI7YQ_11540; glucose-6-phosphate isomerase: pgi.

Valine/isoleucine biosynthesis, pyruvate => valine / 2-oxobutanoate => isoleucine (module M00019, complete in this genome)
1. Pyruvate <=> (S)-2-Acetolactate. (S)-2-Acetolactate + CO2 <=> 2 Pyruvate (R00226, EC 2.2.1.6). Catalysed by acetolactate synthase I/II/III large subunit: ACI7YQ_02155, ACI7YQ_17775; acetolactate synthase I/III small subunit: ilvN (ACI7YQ_02160).
2. (S)-2-Acetolactate <=> 3-Hydroxy-3-methyl-2-oxobutanoic acid (R05071, EC 1.1.1.86). Catalysed by ketol-acid reductoisomerase: ilvC (ACI7YQ_19075).
3. 3-Hydroxy-3-methyl-2-oxobutanoic acid => (R)-2,3-Dihydroxy-3-methylbutanoate. (R)-2,3-Dihydroxy-3-methylbutanoate + NADP+ <=> 3-Hydroxy-3-methyl-2-oxobutanoic acid + NADPH + H+ (R04440, EC 1.1.1.86). Catalysed by ketol-acid reductoisomerase: ilvC.
  Alternative to steps 2-3: (S)-2-Acetolactate => (R)-2,3-Dihydroxy-3-methylbutanoate. (R)-2,3-Dihydroxy-3-methylbutanoate + NADP+ <=> (S)-2-Acetolactate + NADPH + H+ (R04439, EC 1.1.1.86). Catalysed by ketol-acid reductoisomerase: ilvC.
4. (R)-2,3-Dihydroxy-3-methylbutanoate <=> 3-Methyl-2-oxobutanoic acid. (R)-2,3-Dihydroxy-3-methylbutanoate <=> 3-Methyl-2-oxobutanoic acid + H2O (R04441, EC 4.2.1.9). Catalysed by dihydroxy-acid dehydratase: ilvD (ACI7YQ_19055).
5. 3-Methyl-2-oxobutanoic acid <=> L-Valine. L-Valine + 2-Oxoglutarate <=> 3-Methyl-2-oxobutanoic acid + L-Glutamate (R01214, EC 2.6.1.42). Catalysed by branched-chain amino acid aminotransferase: ACI7YQ_01615.
6. New starting compound: 2-Oxobutanoate <=> (S)-2-Aceto-2-hydroxybutanoate. Pyruvate + 2-Oxobutanoate <=> (S)-2-Aceto-2-hydroxybutanoate + CO2 (R08648, EC 2.2.1.6). Catalysed by acetolactate synthase I/II/III large subunit: ACI7YQ_02155, ACI7YQ_17775; acetolactate synthase I/III small subunit: ilvN.
7. (S)-2-Aceto-2-hydroxybutanoate <=> (R)-3-Hydroxy-3-methyl-2-oxopentanoate (R05069, EC 1.1.1.86). Catalysed by ketol-acid reductoisomerase: ilvC.
